One subsystem of GCA_000018045.1 (dienerlab/2026_strain_course), a genome-scale metabolic model of an organism or community that the file does not name: 20 reactions and 6 genes.

- ATP + 2'-Deoxy-5-hydroxymethylcytidine-5'-diphosphate <=> ADP + 2'-Deoxy-5-hydroxymethylcytidine-5'-triphosphate in the cytosol. ATP:2'-deoxy-5-hydroxymethylcytidine-5'-diphosphate phosphotransferase (EC 2.7.4.6), encoded by CP000822_1_221 or CP000822_1_2217. KEGG R00139; MetaNetX MNXR106405.
- ADP + 2'-Deoxy-5-hydroxymethylcytidine-5'-diphosphate <=> H+ + ATP + 5-Hydroxymethyldeoxycytidylate in the cytosol. ATP:5-hydroxymethyldeoxycytidylate phosphotransferase (EC 2.7.4.13, 2.7.4.12), encoded by CP000822_1_1625 or CP000822_1_4239. KEGG R00140; MetaNetX MNXR106406.
- ATP + UDP <=> ADP + UTP in the cytosol. ATP:UDP phosphotransferase (EC 2.7.4.6), encoded by CP000822_1_221 or CP000822_1_2217. KEGG R00156; MetaNetX MNXR101935.
- H+ + ATP + UMP <=> ADP + UDP in the cytosol. ATP:UMP phosphotransferase (EC 2.7.4.22, 2.7.4.14), encoded by CP000822_1_1789 or CP000822_1_2656. KEGG R00158; MetaNetX MNXR105118.
- ATP + GDP <=> ADP + GTP in the cytosol. ATP:GDP phosphotransferase (EC 2.7.4.6), encoded by CP000822_1_221 or CP000822_1_2217. KEGG R00330; MetaNetX MNXR96119.
- ATP + NDP <=> ADP + NTP in the cytosol. ATP:nucleoside-diphosphate phosphotransferase (EC 2.7.4.6), encoded by CP000822_1_221 or CP000822_1_2217. KEGG R00331; MetaNetX MNXR106478.
- H+ + ATP + CMP => ADP + CDP in the cytosol. ATP:CMP phosphotransferase (EC 2.7.4.22, 2.7.4.14), encoded by CP000822_1_1789 or CP000822_1_2656. KEGG R00512; MetaNetX MNXR97047.
- ATP + CDP <=> ADP + CTP in the cytosol. ATP:CDP phosphotransferase (EC 2.7.4.6), encoded by CP000822_1_221 or CP000822_1_2217. KEGG R00570; MetaNetX MNXR101936.
- ATP + IDP <=> ADP + ITP in the cytosol. ATP:IDP phosphotransferase (EC 2.7.4.6), encoded by CP000822_1_221 or CP000822_1_2217. KEGG R00722; MetaNetX MNXR101941.
- ATP + dADP <=> ADP + dATP in the cytosol. ATP:dADP phosphotransferase (EC 2.7.4.6), encoded by CP000822_1_221 or CP000822_1_2217. KEGG R01137; MetaNetX MNXR101940.
- H+ + ATP + dCMP <=> ADP + dCDP in the cytosol. ATP:dCMP phosphotransferase (EC 2.7.4.22, 2.7.4.14), encoded by CP000822_1_1789 or CP000822_1_2656. KEGG R01665; MetaNetX MNXR97053.
- ATP + dCDP <=> ADP + dCTP in the cytosol. ATP:dCDP phosphotransferase (EC 2.7.4.6), encoded by CP000822_1_221 or CP000822_1_2217. KEGG R02326; MetaNetX MNXR101939.
- H+ + ATP + dGMP <=> ADP + dGDP in the cytosol. ATP:(d)GMP phosphotransferase (EC 2.7.4.8), encoded by CP000822_1_1625 or CP000822_1_4239. KEGG R02090; MetaNetX MNXR97320.
- ATP + dGDP <=> ADP + dGTP in the cytosol. ATP:dGDP phosphotransferase (EC 2.7.4.6), encoded by CP000822_1_221 or CP000822_1_2217. KEGG R01857; MetaNetX MNXR96118.
- H+ + ATP + dTMP <=> ADP + dTDP in the cytosol. ATP:dTMP phosphotransferase (EC 2.7.4.13, 2.7.4.12), encoded by CP000822_1_1625 or CP000822_1_4239. KEGG R02094; MetaNetX MNXR97804.
- ATP + dTDP <=> ADP + TTP in the cytosol. ATP:dTDP phosphotransferase (EC 2.7.4.6), encoded by CP000822_1_221 or CP000822_1_2217. KEGG R02093; MetaNetX MNXR101937.
- H+ + ATP + dUMP <=> ADP + dUDP in the cytosol. ATP:dUMP phosphotransferase (EC 2.7.4.12, 2.7.4.13, 2.7.4.9), encoded by CP000822_1_1625. KEGG R02098; MetaNetX MNXR105160.
- ATP + dUDP <=> ADP + dUTP in the cytosol. ATP:dUDP phosphotransferase (EC 2.7.4.6), encoded by CP000822_1_221 or CP000822_1_2217. KEGG R02331; MetaNetX MNXR101938.
- ATP + dIDP <=> ADP + dITP in the cytosol. ATP:dIDP phosphotransferase (EC 2.7.4.6), encoded by CP000822_1_221 or CP000822_1_2217. KEGG R03530; MetaNetX MNXR101934.
- ATP + Deoxynucleoside phosphate <=> ADP + Deoxynucleoside diphosphate in the cytosol. ATP:deoxynucleoside-phosphate phosphotransferase (EC 2.7.4.25, 2.7.4.14, 2.7.4.13), encoded by CP000822_1_1625 or CP000822_1_1789 or CP000822_1_4239.

Genes: CP000822_1_221, CP000822_1_2217, CP000822_1_1625, CP000822_1_4239, CP000822_1_1789, CP000822_1_2656

Subsystem: pyrimidine deoxyribonucleotide phosphorylation